Fatty acid elongation in Corynebacterium pseudotuberculosis (strain 1002)
Subsystem of Path2Models BMID000000142221, a genome-scale metabolic model of Corynebacterium pseudotuberculosis (strain 1002). It holds 7 reactions and 4 genes.
The model assigns no subsystems; reactions are grouped by the KEGG pathway of their KEGG reaction, so a group may be only a fragment of its pathway. Arrows are two-way because the pipeline did not curate directions.

1. (S)-Hydroxyhexanoyl-CoA hydro-lyase (MNXR1866_i), EC 4.2.1.-, 4.2.1.17, 4.2.1.74
   H2O + trans-hex-2-enoyl-CoA <=> (S)-3-hydroxyhexanoyl-CoA  (intracellular)
   Genes: Cp1002_0610

2. (S)-Hydroxyoctanoyl-CoA hydro-lyase (MNXR1867_i), EC 4.2.1.17, 4.2.1.74
   H2O + trans-oct-2-enoyl-CoA <=> (S)-3-hydroxyoctanoyl-CoA  (intracellular)
   Genes: Cp1002_0610

3. (S)-Hydroxydecanoyl-CoA hydro-lyase (MNXR1868_i), EC 4.2.1.17, 4.2.1.74
   H2O + trans-dec-2-enoyl-CoA <=> (S)-3-hydroxydecanoyl-CoA  (intracellular)
   Genes: Cp1002_0610

4. (S)-3-Hydroxydodecanoyl-CoA hydro-lyase (MNXR1869_i), EC 4.2.1.17, 4.2.1.74
   H2O + trans-dodec-2-enoyl-CoA(4-) <=> (S)-3-hydroxylauroyl-CoA  (intracellular)
   Genes: Cp1002_0610

5. (S)-3-Hydroxytetradecanoyl-CoA hydro-lyase (MNXR1870_i), EC 4.2.1.17, 4.2.1.74
   H2O + trans-tetradec-2-enoyl-CoA <=> (S)-3-hydroxytetradecanoyl-CoA  (intracellular)
   Genes: Cp1002_0610

6. (S)-3-Hydroxyhexadecanoyl-CoA hydro-lyase (MNXR1871_i), EC 4.2.1.17, 4.2.1.74
   H2O + (E)-hexadec-2-enoyl-CoA <=> (S)-3-hydroxypalmitoyl-CoA  (intracellular)
   Genes: Cp1002_0610

7. Palmitoyl-CoA hydrolase (MNXR1988_i), EC 3.1.2.2, 3.1.2.22
   H2O + palmitoyl-CoA <=> H(+) + palmitate + CoA  (intracellular)
   Genes: Cp1002_1177 or Cp1002_0256 or Cp1002_1530